iPfu, Genome-scale metabolic model of Pyrococcus furiosus Strain DSM 3638 (zhanglab/GEM-iPfu): "Glycine, serine and threonine metabolism"
Organism: an organism or community that the file does not name
4 reactions and 4 genes.

1. Aspartate kinase (AspK) (R00480), EC 2.7.2.4
   ATP + L-Aspartic acid (Asp-L) -> ADP + 4-Phospho-L-aspartate  (cytosol)
   Genes: PF1052
   Evidence: PMID 17012784, 19946135

2. L-Homoserine dehydrogenase, NADP (HseDH) (R01773), EC 1.1.1.3
   NAD + L-Homoserine <-> NADH + Proton (H+) + L-Aspartate 4-semialdehyde  (cytosol)
   Genes: PF1104
   Evidence: PMID 26154028
   Note: "this reaction also occurred in A501, but the psammotate has not annotated it. This enzyme, which was identified in Pyrococcus horikoshii, exhibits a very strong NADP binding that acts as an obstacle to NAD(P)-dependent dehydrogenase catalytic activity. NADP did not act as a cofactor with this enzyme in the reverse reaction, but as a strong inhibitor of NAD-dependent homoserine oxidation. They also performed kinetic analysis for the in vivo forward reaction of HseDH (Asa/NADH and Asa/NADPH). Interestingly, both NADH and NADPH were able to serve as the coenzyme for P. horikoshii HseDH, although

3. 3-Phosphoserine:2-oxoglutarate aminotransferase (SerC) (R04173), EC 2.6.1.52
   2-Oxoglutarate (Akg) + O-Phospho-L-serine (Pser) <-> L-Glutamic acid (Glu-L) + 3-Phosphohydroxypyruvate (3PHP)  (cytosol)
   Genes: PF1472
   Evidence: PMID 17071763
   Note: "change gene association from PF0071 to PF1472 based on PMID 17071763"

4. S-adenosyl-L-methionine:sarcosine N-methyltransferase [betaine-forming] (R10061), EC 2.1.1.157
   2 S-Adenosyl-L-methionine (SAM) + Sarcosine -> 2 S-Adenosyl-L-homocysteine + Glycine betaine  (cytosol)
   Genes: PF0137